Starch and sucrose metabolism in Leptospira interrogans serogroup Icterohaemorrhagiae serovar copenhageni (strain Fiocruz L1-130)
Subsystem of Path2Models BMID000000140361, a genome-scale metabolic model of Leptospira interrogans serogroup Icterohaemorrhagiae serovar copenhageni (strain Fiocruz L1-130). It holds 11 reactions and 12 genes.
The model assigns no subsystems; reactions are grouped by the KEGG pathway of their KEGG reaction, so a group may be only a fragment of its pathway. Arrows are two-way because the pipeline did not curate directions.

1. alpha-D-Glucose 6-phosphate ketol-isomerase, EC 5.3.1.9
   beta-D-fructofuranose 6-phosphate(2-) ⇌ alpha-D-glucose 6-phosphate(2-)  (intracellular)
   Genes: LIC_RS15980 [LIC13105] or MetaCyc_GHQI_3096_MONOMER

2. ATP:alpha-D-glucose 6-phosphotransferase, EC 2.7.1.1, 2.7.1.2
   H(+) + alpha-D-glucose 6-phosphate(2-) + ADP ⇌ ATP + alpha-D-glucose  (intracellular)
   Genes: LIC_RS11820 [LIC12312]

3. sucrose alpha-glucohydrolase, EC 3.2.1.20, 3.2.1.21, 3.2.1.22, 3.2.1.26, 3.2.1.48
   sucrose + H2O ⇌ beta-D-fructofuranose + alpha-D-glucose  (intracellular)
   Genes: LIC_RS05760 [LIC11117]

4. maltose glucohydrolase, EC 3.2.1.20
   maltose + H2O ⇌ 2 alpha-D-glucose  (intracellular)
   Genes: LIC_RS05760 [LIC11117]

5. alpha-D-Glucose 6-phosphate phosphohydrolase, EC 3.1.3.9
   H2O + alpha-D-glucose 6-phosphate(2-) ⇌ phosphate + alpha-D-glucose  (intracellular)
   Genes: LIC_RS11820 [LIC12312]

6. Isomaltose 6-alpha-D-glucanohydrolase, EC 3.2.1.10, 3.2.1.21
   H2O + isomaltose ⇌ D-glucopyranose + alpha-D-glucose  (intracellular)
   Genes: MetaCyc_GHQI_2284_MONOMER

7. 1,4-alpha-D-Glucan:1,4-alpha-D-glucan 4-alpha-D-glycosyltransferase, EC 2.4.1.25
   maltose ⇌ D-glucopyranose + linear maltodextrin  (intracellular)
   Genes: LIC_RS05760 [LIC11117]

8. alpha-D-Glucose 1-phosphate 1,6-phosphomutase, EC 5.4.2.10, 5.4.2.2, 5.4.2.5, 5.4.2.6, 5.4.2.8
   alpha-D-glucose 6-phosphate(2-) ⇌ alpha-D-glucose 1-phosphate(2-)  (intracellular)
   Genes: MetaCyc_GHQI_1761_MONOMER

9. UTP:alpha-D-glucose-1-phosphate uridylyltransferase, EC 2.7.7.9
   H(+) + diphosphate(3-) + UDP-D-glucose(2-) ⇌ H(+) + UTP (3-) + alpha-D-glucose 1-phosphate(2-)  (intracellular)
   Genes: LIC_RS19010 [LIC20199] or MetaCyc_GHQI_3682_MONOMER

10. CTP:alpha-D-glucose-1-phosphate cytidylyltransferase, EC 2.7.7.33
   H(+) + diphosphate(3-) + CDP-D-glucose(2-) ⇌ H(+) + CTP(3-) + alpha-D-glucose 1-phosphate(2-)  (intracellular)
   Genes: rfbF [LIC12152] or MetaCyc_GHQI_2144_MONOMER

11. UDP-glucose:NAD+ 6-oxidoreductase, EC 1.1.1.22
   H2O + UDP-D-glucose(2-) + 2 NAD(+) ⇌ 3 H(+) + 2 NADH(2-) + UDP-alpha-D-glucuronate(3-)  (intracellular)
   Genes: LIC_RS11725 [LIC12294] or MetaCyc_GHQI_2288_MONOMER